Cyanoamino acid metabolism in Desulfurococcus kamchatkensis (strain 1221n / DSM 18924)
Subsystem of Path2Models BMID000000141539, a genome-scale metabolic model of Desulfurococcus kamchatkensis (strain 1221n / DSM 18924). It holds 10 reactions and 7 genes.
The model assigns no subsystems; reactions are grouped by the KEGG pathway of their KEGG reaction, so a group may be only a fragment of its pathway. Arrows are two-way because the pipeline did not curate directions.

reaction | equation | compartment | EC | gene rule | PMID
MNXR2619_i: 5,10-Methylenetetrahydrofolate:glycine hydroxymethyltransferase | (6R)-5,10-methylenetetrahydrofolate + H2O + glycine <=> L-serine + (6S)-5,6,7,8-tetrahydrofolate | intracellular | 2.1.2.1 | glyA or gcvT or MetaCyc_GHYH_304_MONOMER | -
MNXR41383_i: (5-Glutamyl)-peptide:amino-acid 5-glutamyltransferase | H2O + gamma-Glutamyl-beta-cyanoalanine <=> H(+) + 3-cyano-L-alaninate + L-glutamate | intracellular | 2.3.2.2 | DKAM_RS00940 | -
MNXR59575_i: gamma-Glutamyl-beta-aminopropiononitrile amidohydrolase | H2O + gamma-glutamyl-beta-aminopropiononitrile <=> β-aminopropionitrile + L-glutamate | intracellular | 2.3.2.2 | DKAM_RS00940 | -
MNXR22682_i: RXN-5341.c | H2O + linamarin <=> beta-D-glucose + 2-hydroxy-2-methylpropanenitrile | intracellular | 3.2.1.21 | DKAM_RS01210 | -
MNXR23958_i: RXN-9674.c | beta-D-glucose + (2R)-2-hydroxy-2-methylbutanenitrile <=> lotaustralin + H2O | intracellular | 3.2.1.21 | DKAM_RS01210 | -
MNXR12066_i: RXN-9588.c | H2O + dhurrin <=> beta-D-glucose + (S)-4-hydroxymandelonitrile | intracellular | 3.2.1.-, 3.2.1.21 | DKAM_RS01210 | -
MNXR8496_i: amygdalin beta-glucosidase | H2O + (R)-amygdalin <=> (R)-prunasin + D-glucopyranose | intracellular | 3.2.1.117, 3.2.1.21 | DKAM_RS01210 | -
MNXR8497_i: (R)-Prunasin beta-D-glucohydrolase | H2O + (R)-prunasin <=> mandelonitrile + D-glucopyranose | intracellular | 3.2.1.118, 3.2.1.21 | DKAM_RS01210 | -
MNXR2273_i: Formamide amidohydrolase | formamide + H2O <=> NH4(+) + formate | intracellular | 3.5.1.49 | MetaCyc_GHYH_720_MONOMER | -
MNXR842_i: L-Asparagine amidohydrolase | NH4(+) + L-aspartate(1-) <=> L-asparagine zwitterion + H2O | intracellular | 3.5.1.1, 3.5.1.38, 3.5.5.4 | MetaCyc_GHYH_551_MONOMER | -